# De Novo Triacylglycerol Biosynthesis TG(20:0/14:1(9Z)/18:1(11Z)) (PW170649)

Organism: Rattus norvegicus
Category: Metabolic
Propagated by homology from PW019901

## Description
A triglyceride (TG, triacylglycerol, TAG, or triacylglyceride) is an ester derived from glycerol and three fatty acids. Triglycerides are the main constituents of body fat in humans and other animals, as well as vegetable fat. They are also present in the blood to enable the bidirectional transference of adipose fat and blood glucose from the liver, and are a major component of human skin oils. (Wikipedia) De novo biosynthesis of triglycerides is also known as the phosphatidic acid pathway, and it is mainly associated with the liver and adipose tissue. All membrane-localized enzymes are coloured dark green in the image. First, dihydroxyacetone phosphate (or glycerone phosphate) from glycolysis is used by the cytosolic enzyme glycerol-3-phosphate dehydrogenase [NAD(+)] to synthesize sn-glycerol 3-phosphate. Second, the mitochondrial outer membrane enzyme glycerol-3-phosphate acyltransferase esterifies an acyl-group to the sn-1 position of sn-glycerol 3-phosphate to form 1-acyl-sn-glycerol 3-phosphate (lysophosphatidic acid or LPA). The next three steps are localized to the endoplasmic reticulum membrane. The enzyme 1-acyl-sn-glycerol-3-phosphate acyltransferase converts LPA into phosphatidic acid (1,2-diacyl-sn-glycerol 3-phosphate) by esterifying an acyl-group to the sn-2 position of the glycerol backbone. Next, magnesium-dependent phosphatidate phosphatase catalyzes the conversion of phosphatidic acid into diacylglycerol. Last, the enzyme diacylglycerol O-acyltransferase synthesizes triacylglycerol from diacylglycerol and a fatty acyl-CoA.

## Reactions among these elements
1. Dihydroxyacetone phosphate + NADH => Glycerol 3-phosphate + NAD; enzyme: Glycerol-3-phosphate dehydrogenase [NAD(+)], cytoplasmic
2. Eicosanoyl-CoA + Glycerol 3-phosphate => Coenzyme A + LysoPA(20:0/0:0); enzyme: Glycerol-3-phosphate acyltransferase (Gpat2)
3. LysoPA(20:0/0:0) + Myristoleoyl-CoA => Coenzyme A + PA(20:0/14:1(9Z)); enzyme: 1-Acyl-sn-glycerol-3-phosphate acyltransferase
4. PA(20:0/14:1(9Z)) + Water => DG(20:0/14:1(9Z)/0:0) + Phosphate; enzyme: Phosphatidate phosphatase
5. DG(20:0/14:1(9Z)/0:0) + cis-Vaccenoyl-CoA => TG(20:0/14:1(9Z)/18:1(11Z)) + Coenzyme A; enzyme: Diacylglycerol O-acyltransferase

## Proteins
Glycerol-3-phosphate dehydrogenase [NAD(+)], cytoplasmic (Gpd1, Q5I0F4)

## Metabolites
cis-Vaccenoyl-CoA; Coenzyme A; DG(20:0/14:1(9Z)/0:0); Dihydroxyacetone phosphate; Eicosanoyl-CoA; Glycerol 3-phosphate; Hydrogen Ion; LysoPA(20:0/0:0); Myristoleoyl-CoA; NAD; NADH; PA(20:0/14:1(9Z)); Phosphate; TG(20:0/14:1(9Z)/18:1(11Z)); Water